# Lipopolysaccharide biosynthesis - Shewanella baltica OS185
KEGG pathway sbm00540
Organism: Shewanella baltica OS185 (Prokaryotes > Bacteria > other Gammaproteobacteria > Shewanella)
Derived from the reference map by orthology, which does not show that the pathway is active here.
Class: Metabolism > Glycan biosynthesis and metabolism

[KDO2-lipid A biosynthesis, Raetz pathway, LpxL-LpxM type (module M00060, complete in this genome)]
Step 1: UDP-N-acetyl-alpha-D-glucosamine => UDP-3-O-(3-hydroxytetradecanoyl)-N-acetylglucosamine. (3R)-3-Hydroxytetradecanoyl-[acyl-carrier protein] + UDP-N-acetyl-alpha-D-glucosamine <=> Acyl-carrier protein + UDP-3-O-(3-hydroxytetradecanoyl)-N-acetylglucosamine (R04567, EC 2.3.1.129). Catalysed by UDP-N-acetylglucosamine acyltransferase: Shew185_1457.
Step 2: UDP-3-O-(3-hydroxytetradecanoyl)-N-acetylglucosamine => UDP-3-O-(3-hydroxytetradecanoyl)-D-glucosamine. UDP-3-O-(3-hydroxytetradecanoyl)-N-acetylglucosamine + H2O <=> UDP-3-O-(3-hydroxytetradecanoyl)-D-glucosamine + Acetate (R04587, EC 3.5.1.108). Catalysed by UDP-3-O-[3-hydroxymyristoyl] N-acetylglucosamine deacetylase: Shew185_0406.
Step 3: UDP-3-O-(3-hydroxytetradecanoyl)-D-glucosamine => UDP-2,3-bis(3-hydroxytetradecanoyl)glucosamine. UDP-3-O-(3-hydroxytetradecanoyl)-D-glucosamine + (3R)-3-Hydroxytetradecanoyl-[acyl-carrier protein] <=> UDP-2,3-bis(3-hydroxytetradecanoyl)glucosamine + Acyl-carrier protein (R04550, EC 2.3.1.191). Catalysed by UDP-3-O-[3-hydroxymyristoyl] glucosamine N-acyltransferase: Shew185_1455.
Step 4: UDP-2,3-bis(3-hydroxytetradecanoyl)glucosamine => Lipid X. UDP-2,3-bis(3-hydroxytetradecanoyl)glucosamine + H2O <=> UMP + Lipid X (R04549, EC 3.6.1.54). Catalysed by UDP-2,3-diacylglucosamine hydrolase: Shew185_1588.
Step 5: UDP-2,3-bis(3-hydroxytetradecanoyl)glucosamine + Lipid X => Lipid A disaccharide. UDP-2,3-bis(3-hydroxytetradecanoyl)glucosamine + Lipid X <=> UDP + Lipid A disaccharide (R04606, EC 2.4.1.182). Catalysed by lipid-A-disaccharide synthase: Shew185_1458.
Step 6: Lipid A disaccharide => 2,3,2'3'-Tetrakis(3-hydroxytetradecanoyl)-D-glucosaminyl-1,6-beta-D-glucosamine 1,4'-bisphosphate. ATP + Lipid A disaccharide <=> ADP + 2,3,2'3'-Tetrakis(3-hydroxytetradecanoyl)-D-glucosaminyl-1,6-beta-D-glucosamine 1,4'-bisphosphate (R04657, EC 2.7.1.130). Catalysed by tetraacyldisaccharide 4'-kinase: Shew185_1669.
Step 7: 2,3,2'3'-Tetrakis(3-hydroxytetradecanoyl)-D-glucosaminyl-1,6-beta-D-glucosamine 1,4'-bisphosphate => 3-Deoxy-D-manno-octulosonyl-lipid IV(A). 2,3,2'3'-Tetrakis(3-hydroxytetradecanoyl)-D-glucosaminyl-1,6-beta-D-glucosamine 1,4'-bisphosphate + CMP-3-deoxy-D-manno-octulosonate <=> 3-Deoxy-D-manno-octulosonyl-lipid IV(A) + CMP (R04658, EC 2.4.99.12). Catalysed by 3-deoxy-D-manno-octulosonic-acid transferase: Shew185_4338.
Step 8: 3-Deoxy-D-manno-octulosonyl-lipid IV(A) => KDO2-lipid IVA. 3-Deoxy-D-manno-octulosonyl-lipid IV(A) + CMP-3-deoxy-D-manno-octulosonate <=> KDO2-lipid IVA + CMP (R05074, EC 2.4.99.13). Catalysed by 3-deoxy-D-manno-octulosonic-acid transferase: Shew185_4338.
Step 9: KDO2-lipid IVA => Lauroyl-KDO2-lipid IV(A). Reaction R05146. No gene is listed for this step.
Step 10: Lauroyl-KDO2-lipid IV(A) => KDO2-lipid A. Reaction R05075. No gene is listed for this step.

[Further reactions]
* 1-Dephospho-KDO2-lipid A => 1-PEtN-KDO2-lipid A. Phosphatidylethanolamine + 1-Dephospho-KDO2-lipid A <=> Diacylglycerol + 1-PEtN-KDO2-lipid A (R12202, EC 2.7.8.43). Catalysed by lipid A ethanolaminephosphotransferase: Shew185_2254.
* 3-Deoxy-D-manno-octulosonyl-lipid IV(A) => 4-O-Phospho-alpha-Kdo-(2->6)-lipid IVA. 3-Deoxy-D-manno-octulosonyl-lipid IV(A) + ATP <=> 4-O-Phospho-alpha-Kdo-(2->6)-lipid IVA + ADP (R09767, EC 2.7.1.166). Catalysed by 3-deoxy-D-manno-octulosonic acid kinase: Shew185_4337.
* KDO2-lipid A => KDO2-lipid A 1-(2-aminoethyl diphosphate). Phosphatidylethanolamine + KDO2-lipid A <=> Diacylglycerol + KDO2-lipid A 1-(2-aminoethyl diphosphate) (R11555, EC 2.7.8.43). Catalysed by lipid A ethanolaminephosphotransferase: Shew185_2254.
* KDO2-lipid A 1-(2-aminoethyl diphosphate) => KDO2-lipid A 1,4'-bis(2-aminoethyl diphosphate). Phosphatidylethanolamine + KDO2-lipid A 1-(2-aminoethyl diphosphate) <=> Diacylglycerol + KDO2-lipid A 1,4'-bis(2-aminoethyl diphosphate) (R11557, EC 2.7.8.43). Catalysed by lipid A ethanolaminephosphotransferase: Shew185_2254.
* 3-Deoxy-D-manno-octulosonyl-lipid IV(A) + CMP-3-deoxy-D-manno-octulosonate <=> Di[3-deoxy-D-manno-octulosonyl]-lipid IV(A) + CMP (R06285, EC 2.4.99.13). Catalysed by 3-deoxy-D-manno-octulosonic-acid transferase: Shew185_4338.

[Other genes on the map]
* Shew185_0911: lipid
* Shew185_1903: lipid

[Modules complete in this genome]
* KDO2-lipid A biosynthesis, Raetz pathway, LpxL-LpxM type (M00060)
